# Nitrogen cycle - Flavobacterium covae
KEGG pathway fcv01310
Organism: Flavobacterium covae (Prokaryotes > Bacteria > Bacteroidota > Flavobacterium)
The steps and any description are KEGG's general ones. This genome's genes are matched to them by orthology.
Class: Pathway map

Denitrification, nitrate => nitrogen (module M00529, partly present)
1. Nitrate => Nitrite. Nitrite + Acceptor + H2O <=> Nitrate + Reduced acceptor (R00798, EC 1.7.99.-). Catalysed by assimilatory nitrate reductase catalytic subunit: AWN65_05950.
2. Nitrite => Nitric oxide. Nitric oxide + H2O + Ferricytochrome c <=> Nitrite + Ferrocytochrome c + H+ (R00783, EC 1.7.2.1). Catalysed by nitrite reductase (NO-forming): AWN65_04985. Alternatively: Nitric oxide + H2O + Oxidized azurin <=> Nitrite + Reduced azurin + H+ (R00785, EC 1.7.2.1). Catalysed by nitrite reductase (NO-forming): AWN65_04985.
3. Nitric oxide => Nitrous oxide. 2 Nitric oxide + 2 Ferrocytochrome c + 2 H+ <=> Nitrous oxide + 2 Ferricytochrome c + H2O (R00294, EC 1.7.2.5). Catalysed by nitric oxide reductase subunit C: AWN65_05000; nitric oxide reductase subunit B: AWN65_04995.
4. Nitrous oxide => Nitrogen. Nitrogen + 2 Ferricytochrome c + H2O <=> Nitrous oxide + 2 Ferrocytochrome c + 2 H+ (R02804, EC 1.7.2.4). Catalysed by nitrous-oxide reductase: AWN65_09420.
